One subsystem of TBhypo2152 (joshamilton/Hamilton_acI_2017), a genome-scale metabolic model of an organism or community that the file does not name: 7 reactions and 7 genes.
The model file names no subsystems; reactions are grouped by the subsystem or pathway that their identifiers have in BiGG, VMH, KEGG or MetaCyc, so a group may be only a fragment of its pathway.

1. L-Glutamate:ammonia ligase (ADP-forming), EC 6.3.1.2
   L-Glutamate => L-Glutamine  (cytosol)
   Genes: TBhypo2152_CDS_1277

2. L-Aspartic acid:oxygen oxidoreductase (deaminating), EC 1.4.3.16, 1.4.3.2
   L-Aspartate => Oxaloacetate  (cytosol)
   Genes: TBhypo2152_CDS_1804

3. L-Aspartate:2-oxoglutarate aminotransferase, EC 2.6.1.1
   L-Aspartate <=> Oxaloacetate  (cytosol)
   Genes: TBhypo2152_CDS_1551

4. L-Glutamine:D-fructose-6-phosphate aminotransferase (hexose, EC 2.6.1.16
   D-fructose-6-phosphate <=> D-Glucosamine phosphate  (cytosol)
   Genes: TBhypo2152_CDS_1407

5. L-Citrulline:L-aspartate ligase (AMP-forming), EC 6.3.4.5
   L-Aspartate + Citrulline <=> L-Argininosuccinate  (cytosol)
   Genes: TBhypo2152_CDS_1500

6. N-(L-Argininosuccinate) arginie-lyase, EC 4.3.2.1
   L-Argininosuccinate <=> L-Arginine + Fumarate  (cytosol)
   Genes: TBhypo2152_CDS_1387

7. 4-Aminobutanoate:2-oxoglutarate aminotransferase, EC 2.6.1.19
   GABA <=> 4-Oxobutanoate  (cytosol)
   Genes: TBhypo2152_CDS_1841

Subsystem: Alanine, aspartate and glutamate metabolism